AGORA2 Escherichia coli DEC11C: Sulfur metabolism
Organism: Escherichia coli DEC11C
12 reactions and 20 genes.

1. S-Alkyl-L-cysteine S-oxide alkyl-sulfenate-lyase (ACOASL)
   S-Alkyl-L-cysteine S-oxide ⇌ 2-aminoacrylic acid + Alkyl sulfenate  (cytosol)
   Genes: WP_001295517.1 or BD61_RS08990

2. Adenosine phosphosulfate reductase (Menaquinol) (APSRmq), EC 1.8.4.8
   Menaquinol 8 + Phosphoadenosine phosphosulfate → 2 proton + Menaquinone 8 + adenosine 3,5-bismonophosphate(4-) + Sulfite  (cytosol)
   Genes: 868188.3.3308_12.peg

3. sulfite reductase (NADPH2) (SULRi), EC 1.8.1.2
   5 proton + 3 Nicotinamide adenine dinucleotide phosphate - reduced + Sulfite → 3 Water + Hydrogen sulfide + 3 Nicotinamide adenine dinucleotide phosphate  (cytosol)
   Genes: 868188.3.3309_14.peg or 868188.3.3310_15.peg

4. Thiosulfate Sulfurtransferase (THSFST), EC 2.8.1.1
   hydrogen cyanide + thiosulfate(2-) ⇌ proton + Sulfite + thiocyanate  (cytosol)
   Genes: BD61_RS06745

5. thiol-containing-reductant:hydroperoxide oxidoreductase (H2O2OR)
   2 Aryl thiol + Hydroperoxide ⇌ Water + alcohol + Oxidized thiol-containing reductant (R-S-S-R)  (cytosol)
   Genes: WP_001068682.1

6. S-Methyl-3-phospho-1-thio-D-glycerate phosphohydrolase (MPTGPH)
   Water + S-Methyl-3-phospho-1-thio-D-glycerate ⇌ proton + S-Methyl-1-thio-D-glycerate + hydrogenphosphate  (cytosol)
   Genes: BD61_RS06935 or WP_001031729.1

7. Sulfoacetaldehyde acetyltransferase (SACALDACT), EC 2.3.3.15
   hydrogenphosphate + Sulfoacetaldehyde → Acetyl phosphate + proton + Sulfite  (cytosol)
   Genes: BD61_RS23635 or WP_001285908.1

8. Sulfate adenyltransferase (SADT2), EC 2.7.7.4
   ATP + GTP + Water + sulfate → 5-adenylyl sulfate(2-) + GDP + hydrogenphosphate + Diphosphate  (cytosol)
   Genes: (BD61_RS10715 or WP_000372392.1) and BD61_RS10720

9. Taurine dioxygenase (TAUDO), EC 1.14.11.17
   2-Oxoglutarate + O2 + Taurine → Aminoacetaldehyde + Carbon dioxide + proton + Sulfite + Succinate  (cytosol)
   Genes: BD61_RS23480

10. FMN-dependent monooxygenase taurine (TFMO2)
   Reduced FMN + O2 + Taurine → Aminoacetaldehyde + FMN + Water + proton + Sulfite  (cytosol)
   Genes: BD61_RS20555 or WP_000055996.1

11. AMP,sulfite:thioredoxin-disulfide oxidoreductase(adenosine-5-phosphosulfate-forming) (PAAMOR), EC 1.8.4.10
   Water + Phosphoadenosine phosphosulfate + Reduced thioredoxin → AMP + 2 proton + hydrogenphosphate + Sulfite + Oxidized thioredoxin  (cytosol)
   Genes: BD61_RS10655 and unknown gene

12. Thioredoxin reductase (EC 1.8.1.9) (TRDRr)
   proton + Nicotinamide adenine dinucleotide phosphate - reduced + Oxidized thioredoxin ⇌ Nicotinamide adenine dinucleotide phosphate + Reduced thioredoxin  (cytosol)
   Genes: WP_000537418.1 or BD61_RS20800

Genes: WP_001295517.1, BD61_RS08990, 868188.3.3308_12.peg, WP_001068682.1, BD61_RS06935, WP_001031729.1, BD61_RS10655, BD61_RS23635, WP_001285908.1, BD61_RS10715, WP_000372392.1, BD61_RS10720, 868188.3.3309_14.peg, 868188.3.3310_15.peg, BD61_RS23480, BD61_RS20555, WP_000055996.1, BD61_RS06745, WP_000537418.1, BD61_RS20800